models (egreen18/LrGG_GEM), a genome-scale metabolic model of an organism or community that the file does not name: subsystems with one or two reactions
The model file names no subsystems; reactions are grouped by the subsystem or pathway that their identifiers have in BiGG, VMH, KEGG or MetaCyc, so a group may be only a fragment of its pathway.

S-adenosyl-L-methionine cycle I
1. S-ribosylhomocysteine lyase (rxn05958_c0), EC 4.4.1.21
   S-Ribosylhomocysteine -> Homocysteine + 4-5-dihydroxy-2-3-pentanedione  (cytosol)
   Genes: G_LGG_RS03535

superpathway of chorismate metabolism
1. 1,4-dihydroxy-2-naphthoate octaprenyltransferase (rxn08333_c0), EC 2.5.1.74
   1-4-Dihydroxy-2-naphthoate + Farnesylfarnesylgeraniol -> PPi + CO2 + 2-Demethylmenaquinol 8  (cytosol)
   Genes: G_LGG_RS11030 and G_LGG_RS10470 and G_LGG_RS11035

Taurine and hypotaurine metabolism
1. ATP:acetate phosphotransferase (rxn00225_c0), EC 2.7.2.15, 2.7.2.1
   ATP + Acetate <-> ADP + Acetylphosphate  (cytosol)
   Genes: G_LGG_RS10480 and G_LGG_RS00945
2. acetyl-CoA:phosphate acetyltransferase (rxn00173_c0), EC 2.3.1.8
   Phosphate + Acetyl-CoA <-> CoA + Acetylphosphate  (cytosol)
   Genes: G_LGG_RS04595

Fatty Acid Degradation
1. Acetyl-CoA:acetyl-CoA C-acetyltransferase (rxn00178_c0), EC 2.3.1.9
   2 Acetyl-CoA <-> CoA + Acetoacetyl-CoA  (cytosol)
   Genes: G_LGG_RS08850

glycerol degradation I
1. glycerol transport in/out via diffusion reversible (rxn05581_c0)
   Glycerol [cytosol] <-> Glycerol [extracellular space]
   Genes: G_LGG_RS03025

superpathway of phospholipid biosynthesis I (bacteria)
1. acyl-CoA:sn-glycerol-3-phosphate 1-O-acyltransferase (rxn10204_c0), EC 2.3.1.15
   Glycerol-3-phosphate + strcoa -> CoA + 1-octadecanoyl-sn-glycerol 3-phosphate  (cytosol)
   Genes: G_LGG_RS06795

Synthesis and degradation of ketone bodies
1. acetyl-CoA:acetoacetyl-CoA C-acetyltransferase (thioester-hydrolysing, carboxymethyl-forming) (rxn01454_c0), EC 4.1.3.5, 2.3.3.10
   H2O + Acetyl-CoA + Acetoacetyl-CoA -> H+ + CoA + HMG-CoA  (cytosol)
   Genes: G_LGG_RS08840

Lysine degradation
1. 6-Amino-2-oxohexanoate cyclation (rxn02916_c0)
   2-Oxo-6-aminocaproate -> H+ + H2O + delta1-Piperideine-2-carboxylate  (cytosol)

Propanoate metabolism
1. propanoyl-CoA:phosphate propanoyltransferase (rxn00670_c0), EC 2.3.1.8, 2.3.1.222, 2.3.1.-
   Phosphate + Propionyl-CoA <-> CoA + Propionyl phosphate  (cytosol)
   Genes: G_LGG_RS04595
2. ATP:propanoate phosphotransferase (rxn00985_c0), EC 2.7.2.15, 2.7.2.1
   ATP + Propionate <-> ADP + Propionyl phosphate  (cytosol)
   Genes: G_LGG_RS10480 and G_LGG_RS00945

Butanoate metabolism
1. rxn02527 (rxn02527_c0), EC 1.1.1.-
   H+ + NADH + Butanal <-> NAD + n-Butanol  (cytosol)
   Genes: G_LGG_RS10230

heterolactic fermentation
1. rxn11040 (rxn11040_c0), EC 1.1.1.343, 1.1.1.44
   NAD + 6-Phospho-D-gluconate <-> CO2 + NADH + D-Ribulose5-phosphate  (cytosol)
   Genes: G_LGG_RS08300

ATP biosynthesis
1. F(1)-ATPase (rxn10042_c0), EC 3.6.3.14
   ADP [cytosol] + Phosphate [cytosol] + 4 H+ [extracellular space] <-> 3 H+ [cytosol] + ATP [cytosol] + H2O [cytosol]
   Genes: G_LGG_RS05685 and G_LGG_RS05675

D-Alanine metabolism
1. alanine racemase (rxn00283_c0), EC 5.1.1.1
   L-Alanine <-> D-Alanine  (cytosol)
   Genes: G_LGG_RS12135
2. D-AlanineD-Alanine ligase (ADP-forming) (rxn00851_c0), EC 6.3.2.4
   ATP + 2 D-Alanine -> H+ + ADP + Phosphate + Ala-Ala  (cytosol)

Citrate cycle (TCA cycle)
1. (S)-malate hydro-lyase (fumarate-forming) (rxn00799_c0), EC 4.2.1.2
   L-Malate <-> H2O + Fumarate  (cytosol)
   Genes: G_LGG_RS11525

superpathway of methylglyoxal degradation
1. D-lactate dehydrogenase (rxn08783_c0), EC 1.1.-.-, 1.1.2.4
   Ubiquinone-8 + D-Lactate -> Pyruvate + Ubiquinol-8  (cytosol)
   Genes: G_LGG_RS10400

Vitamin B6 metabolism
1. O-Phospho-4-hydroxy-L-threonine phospho-lyase (adding water) (rxn03446_c0), EC 4.2.3.1
   H2O + 4-(Phosphonooxy)-threonine -> Phosphate + 4-Hydroxy-L-threonine  (cytosol)
   Genes: G_LGG_RS10355
2. Pyridoxal 5-phosphate synthase (rxn05144_c0)
   Glyceraldehyde3-phosphate + L-Glutamine + D-Ribulose5-phosphate -> H+ + 3 H2O + Phosphate + L-Glutamate + Pyridoxal phosphate  (cytosol)

Glycerolipid metabolism
1. ATP:glycerol 3-phosphotransferase (rxn00615_c0), EC 2.7.1.30
   ATP + Glycerol <-> H+ + ADP + Glycerol-3-phosphate  (cytosol)
   Genes: G_LGG_RS12660 and G_LGG_RS03035 and G_LGG_RS13160
2. Glycerol:NAD+ oxidoreductase (rxn00763_c0), EC 1.1.1.21, 1.1.1.-, 1.1.1.1, 1.1.1.72
   NAD + Glycerol <-> H+ + NADH + D-Glyceraldehyde  (cytosol)
   Genes: G_LGG_RS02115

Fatty acid elongation
1. butanoyl-CoA:acetyl-CoA C-butanoyltransferase (rxn00874_c0), EC 2.3.1.9, 2.3.1.16
   Acetyl-CoA + Butyryl-CoA <-> CoA + 3-Oxohexanoyl-CoA  (cytosol)
   Genes: G_LGG_RS08850

Carbon fixation in photosynthetic organisms
1. D-Fructose 6-phosphate:D-glyceraldehyde-3-phosphate glycolaldehyde transferase (rxn00785_c0), EC 2.2.1.1
   Glyceraldehyde3-phosphate + D-fructose-6-phosphate <-> D-Xylulose5-phosphate + D-Erythrose4-phosphate  (cytosol)
   Genes: G_LGG_RS01950

Thiamine metabolism
1. ATP:4-methyl-5-(2-hydroxyethyl)-thiazole 2-phosphotransferase (rxn03075_c0), EC 2.7.1.50
   ATP + 4-Methyl-5--2-hydroxyethyl-thiazole <-> H+ + ADP + 4-Methyl-5--2-phosphoethyl-thiazole  (cytosol)
   Genes: G_LGG_RS01765

Aminobenzoate degradation
1. 4-Nitrophenyl phosphate phosphohydrolase (rxn02166_c0), EC 3.1.3.2, 3.1.3.41, 3.1.3.1
   H2O + 4-Nitrophenyl phosphate -> Phosphate + PNP  (cytosol)
   Genes: G_LGG_RS10040

superpathway of histidine, purine, and pyrimidine biosynthesis
1. (S)-dihydroorotate:quinone oxidoreductase (rxn08335_c0), EC 1.3.3.1, 1.3.5.2
   S-Dihydroorotate + Ubiquinone-8 -> Orotate + Ubiquinol-8  (cytosol)
   Genes: G_LGG_RS04150

pentose phosphate pathway (oxidative branch) I
1. D-glucose-6-phosphate:NADP+ 1-oxidoreductase (rxn00604_c0), EC 1.1.1.363, 1.1.1.49
   NADP + D-glucose-6-phosphate <-> H+ + NADPH + 6-phospho-D-glucono-1-5-lactone  (cytosol)
   Genes: G_LGG_RS03580

Phenylalanine metabolism
1. L-Phenylalanine:2-oxoglutarate aminotransferase (rxn00493_c0), EC 2.6.1.1, 2.6.1.57, 2.6.1.9, 2.6.1.58, 2.6.1.5
   2-Oxoglutarate + L-Phenylalanine <-> L-Glutamate + Phenylpyruvate  (cytosol)
   Genes: G_LGG_RS06880 and G_LGG_RS06930

Lipid A-core biosynthesis (E. coli K-12)
1. heptosyltransferase I (LPS core synthesis) (rxn08710_c0), EC 2.4.-.-
   3 H+ + ADP-L-glycero-D-manno-heptose + kdo2-lipid a -> ADP + heptosyl-kdo2-lipidA  (cytosol)
2. heptosyltransferase II (LPS core synthesis) (rxn08711_c0), EC 2.-.-.-
   ADP-L-glycero-D-manno-heptose + heptosyl-kdo2-lipidA -> ADP + heptosyl-heptosyl-kdo2-lipidA  (cytosol)

Glutathione metabolism
1. glutathione:NADP+ oxidoreductase (rxn00086_c0), EC 1.6.4.2, 1.8.1.7
   H+ + NADPH + Oxidized glutathione -> NADP + 2 GSH  (cytosol)

Steroid biosynthesis
1. (S)-2,3-Epoxysqualene mutase (cyclizing, lanosterol-forming) (rxn02290_c0), EC 5.4.99.7
   Lanosterol -> Squalene 2,3-oxide  (cytosol)
2. squalene,NADPH:oxygen oxidoreductase (2,3-epoxidizing) (rxn02063_c0), EC 1.14.13.132, 1.14.99.7
   H2O + NADP + Squalene 2,3-oxide -> H+ + NADPH + O2 + Supraene  (cytosol)

superpathway of ergosterol biosynthesis I
1. Squalene synthase (rxn04147_c0), EC 2.5.1.21
   2 PPi + H+ + NADP + Supraene -> NADPH + 2 Farnesyldiphosphate  (cytosol)

Riboflavin metabolism
1. ATP:riboflavin 5'-phosphotransferase (rxn00392_c0), EC 2.7.1.26
   ATP + Riboflavin -> H+ + ADP + FMN  (cytosol)
2. ATP:FMN adenylyltransferase (rxn00122_c0), EC 2.7.7.2
   ATP + FMN -> PPi + FAD  (cytosol)

L-isoleucine degradation I
1. (S)-3-methyl-2-oxopentanoate:NAD+ 2-oxidoreductase (CoA-methylbutanoylating) (rxn02269_c0), EC 1.2.1.25
   CoA + NAD + 3MOP -> CO2 + NADH + 2-Methylbutyryl-CoA  (cytosol)